bin24.fa_assembly.RAST.mdl (vicru93/Community-scale-metabolic-modelling-in-AD): Fructose and mannose metabolism
Organism: an organism or community that the file does not name
8 reactions and 8 genes.
The model file names no subsystems; reactions are grouped by the subsystem or pathway that their identifiers have in BiGG, VMH, KEGG or MetaCyc, so a group may be only a fragment of its pathway.

- D-fructose-1-phosphate <=> Glycerone-phosphate + D-Glyceraldehyde in the cytosol. D-Fructose 1-phosphate D-glyceraldehyde-3-phosphate-lyase (EC 4.1.2.13), encoded by bin24.fa_assembly.RAST.CDS.2389_mRNA and bin24.fa_assembly.RAST.CDS.2389. Rhea 30852, 30854; KEGG R02568; MetaNetX MNXR140842, MNXR99460.
- L-Rhamnose <=> L-Rhamnulose in the cytosol. L-Rhamnose ketol-isomerase (EC 5.3.1.14), encoded by bin24.fa_assembly.RAST.CDS.568. KEGG R02437; MetaNetX MNXR138794.
- beta-L-Rhamnose <=> L-Rhamnulose in the cytosol. L-Rhamnose ketol-isomerase (EC 5.3.1.14), encoded by bin24.fa_assembly.RAST.CDS.568. Rhea 23163; KEGG R02437; MetaNetX MNXR140146.
- alpha-L-Rhamnose <=> L-Rhamnulose in the cytosol. L-Rhamnose ketol-isomerase (EC 5.3.1.14), encoded by bin24.fa_assembly.RAST.CDS.568. KEGG R02437.
- D-mannose-6-phosphate <=> D-Mannose1-phosphate in the cytosol. D-Mannose 6-phosphate 1,6-phosphomutase (EC 5.4.2.8), encoded by bin24.fa_assembly.RAST.CDS.1715. Rhea 11143; KEGG R01818; MetaNetX MNXR138640, MNXR101729.
- GTP + D-Mannose1-phosphate => PPi + GDP-mannose in the cytosol. GTP:alpha-D-mannose-1-phosphate guanylyltransferase (EC 2.7.7.13), encoded by bin24.fa_assembly.RAST.CDS.171_mRNA and bin24.fa_assembly.RAST.CDS.171. Rhea 15232; KEGG R00885; MetaNetX MNXR101375, MNXR138572.
- GDP-mannose => H2O + GDP-4-dehydro-D-rhamnose in the cytosol. GDP-mannose 4,6-hydro-lyase (GDP-4-dehydro-6-deoxy-D-mannose-forming) (EC 4.2.1.47), encoded by bin24.fa_assembly.RAST.CDS.2498_mRNA and bin24.fa_assembly.RAST.CDS.2498. Rhea 23821, 23823; KEGG R00888; MetaNetX MNXR100377.
- GDP + D-Mannose1-phosphate => Phosphate + GDP-mannose in the cytosol. GDP:D-mannose-1-phosphate guanylyltransferase (EC 2.7.7.22), encoded by bin24.fa_assembly.RAST.CDS.171_mRNA and bin24.fa_assembly.RAST.CDS.171. Rhea 12908; KEGG R00883; MetaNetX MNXR138573, MNXR101376.